One subsystem of output_orthofinder_from_CFT073 (PaulineGHG/aucomana), a genome-scale metabolic model of an organism or community that the file does not name: 6 reactions and 5 genes.

reaction | equation | compartment | EC | gene rule | PMID
NADH pyrophosphatase | NAD+ + H2O -> AMP + β-nicotinamide D-ribonucleotide + 2 H+ | cytosol | - | UTI89_C3823 | -
Pyrazinamidase/nicotinamidase | H2O + nicotinamide -> ammonium + nicotinate | cytosol | - | UTI89_C1964 | -
Nicotinate phosphoribosyltransferase | nicotinate + ATP + 5-phospho-α-D-ribose 1-diphosphate + H2O -> β-nicotinate D-ribonucleotide + diphosphate + ADP + phosphate | cytosol | - | UTI89_C1003 | -
Nicotinate-nucleotide adenylyltransferase | β-nicotinate D-ribonucleotide + ATP + H+ -> nicotinate adenine dinucleotide + diphosphate | cytosol | - | UTI89_C0642 | -
NH(3)-dependent NAD(+) synthetase | ATP + L-glutamine + nicotinate adenine dinucleotide + H2O -> H+ + L-glutamate + AMP + diphosphate + NAD+ | cytosol | - | UTI89_C1934 | -
NH(3)-dependent NAD(+) synthetase | nicotinate adenine dinucleotide + ammonium + ATP -> H+ + AMP + diphosphate + NAD+ | cytosol | - | UTI89_C1934 | -

Genes: UTI89_C1934, UTI89_C3823, UTI89_C0642, UTI89_C1964, UTI89_C1003

Subsystem: NAD salvage pathway I (PNC VI cycle)